MegaModel for ASV00144 from 3 GCFs (ModelSEED/ProjectNotebooks): Lysine metabolism
Organism: an organism or community that the file does not name
4 reactions and 4 genes.
The model file names no subsystems; reactions are grouped by the subsystem or pathway that their identifiers have in BiGG, VMH, KEGG or MetaCyc, so a group may be only a fragment of its pathway.

1. L,L-diaminopimelate aminotransferase, EC 2.6.1.83
   LL-2,6-Diaminoheptanedioate + 2-Oxoglutarate ⇌ L-glutamate + H2O + 2,3,4,5-Tetrahydrodipicolinate + H+  (cytosol)
   Genes: HMPREF9323_RS05575

2. 4-hydroxy-tetrahydrodipicolinate reductase
   4-hydroxy-tetrahydrodipicolinate + NADH + H+ ⇌ NAD+ + H2O + 2,3,4,5-Tetrahydrodipicolinate  (cytosol)
   Genes: 768727.3.417.peg

3. 4-hydroxy-tetrahydrodipicolinate synthase
   L-Aspartate 4-semialdehyde + Pyruvate ⇌ 4-hydroxy-tetrahydrodipicolinate + H2O + H+  (cytosol)
   Genes: 768727.3.419.peg

4. L-2-Amino-6-oxopimelate conversion to 2,3,4,5-Tetrahydrodipicolinate (spontaneous)
   L-2-Amino-6-oxopimelate → H2O + H+ + 2,3,4,5-Tetrahydrodipicolinate  (cytosol)
   Genes: 768727.3.1087_12.peg

Genes: HMPREF9323_RS05575, 768727.3.417.peg, 768727.3.419.peg, 768727.3.1087_12.peg